# Methane metabolism - Listeria monocytogenes N53-1 (serotype 1/2a)
KEGG pathway lmob00680
Organism: Listeria monocytogenes N53-1 (serotype 1/2a) (Prokaryotes > Bacteria > Bacilli > Listeria)
The steps and any description are KEGG's general ones. This genome's genes are matched to them by orthology.
Class: Metabolism > Energy metabolism

Methane is metabolized principally by methanotrophs and methanogens in the global carbon cycle. Methanotrophs consume methane as the only source of carbon, while methanogens produce methane as a metabolic byproduct. Methylotrophs, which are microorganisms that can obtain energy for growth by oxidizing one-carbon compounds, such as methanol and methane, are situated between methanotrophs and methanogens. Methanogens can obtain energy for growth by converting a limited number of substrates to methane under anaerobic conditions. Three types of methanogenic pathways are known: CO2 to methane, methanol to methane, and acetate to methane. Methanogens use 2-mercaptoethanesulfonate (CoM; coenzyme M) as the terminal methyl carrier in methanogenesis and have four enzymes for CoM biosynthesis. Coenzyme B-Coenzyme M heterodisulfide reductase (Hdr), requiring for the final reaction steps of methanogenic pathway, is divided into two types: cytoplasmic HdrABC in most methanogens and membrane-bound HdrED in Methanosarcina species. In methanotrophs and methyltrophs methane is oxidized to form formaldehyde, which is at the diverging point for further oxidation to CO2 for energy source and assimilation for biosynthesis. There are three pathways that convert formaldehyde to C2 or C3 compounds: serine pathway, ribulose monophosphate pathway, and xylulose monophosphate pathway. The first two pathways are found in prokaryotes and the third is found in yeast. As a special case of methylotrophs, various amines can be used as carbon sources in trimethylamine metabolism.

Serine biosynthesis, glycerate-3P => serine (module M00020, partly present)
1. 3-Phospho-D-glycerate => 3-Phosphonooxypyruvate. 3-Phospho-D-glycerate + NAD+ <=> 3-Phosphonooxypyruvate + NADH + H+ (R01513, EC 1.1.1.95). Catalysed by D-3-phosphoglycerate dehydrogenase / 2-oxoglutarate reductase: BN419_3369.
2. 3-Phosphonooxypyruvate => O-Phospho-L-serine. O-Phospho-L-serine + 2-Oxoglutarate <=> 3-Phosphonooxypyruvate + L-Glutamate (R04173, EC 2.6.1.52). Catalysed by phosphoserine aminotransferase: BN419_3370.
3. O-Phospho-L-serine => L-Serine. Reaction R00582. No gene is listed for this step.

Formaldehyde assimilation, ribulose monophosphate pathway (module M00345, partly present)
1. D-Ribulose 5-phosphate + Formaldehyde => D-arabino-Hex-3-ulose 6-phosphate. Reaction R05338. No gene is listed for this step.
2. D-arabino-Hex-3-ulose 6-phosphate => D-Fructose 6-phosphate. Reaction R05339. No gene is listed for this step.
3. D-Fructose 6-phosphate => D-Fructose 1,6-bisphosphate. ATP + D-Fructose 6-phosphate <=> ADP + D-Fructose 1,6-bisphosphate (R00756, EC 2.7.1.11). Catalysed by 6-phosphofructokinase 1: BN419_1838.
4. D-Fructose 1,6-bisphosphate <=> D-Glyceraldehyde 3-phosphate. D-Fructose 1,6-bisphosphate <=> Glycerone phosphate + D-Glyceraldehyde 3-phosphate (R01068, EC 4.1.2.13). Catalysed by fructose-bisphosphate aldolase, class II: BN419_0413, BN419_2577, BN419_2578.

Further reactions
  Glycine => L-Serine. 5,10-Methylenetetrahydrofolate + Glycine + H2O <=> Tetrahydrofolate + L-Serine (R00945, EC 2.1.2.1). Catalysed by glycine hydroxymethyltransferase: BN419_3015.
  Acetate <=> Acetyl phosphate. ATP + Acetate <=> ADP + Acetyl phosphate (R00315, EC 2.7.2.1). Catalysed by acetate kinase: BN419_1369.
  Acetyl phosphate <=> Acetyl-CoA. Acetyl-CoA + Orthophosphate <=> CoA + Acetyl phosphate (R00230, EC 2.3.1.8). Catalysed by phosphate acetyltransferase: BN419_2535.
  Acetate <=> Acetyl-CoA. ATP + Acetate + CoA <=> AMP + Diphosphate + Acetyl-CoA (R00235, EC 6.2.1.1). Catalysed by acetyl-CoA synthetase: BN419_3235.
  D-Fructose 1,6-bisphosphate => D-Fructose 6-phosphate. D-Fructose 1,6-bisphosphate + H2O <=> D-Fructose 6-phosphate + Orthophosphate (R00762, EC 3.1.3.11). Catalysed by fructose-1,6-bisphosphatase III: BN419_0985.
  L-Serine => 5,10-Methylenetetrahydromethanopterin. L-Serine + 5,6,7,8-Tetrahydromethanopterin <=> 5,10-Methylenetetrahydromethanopterin + Glycine + H2O (R09099, EC 2.1.2.1). Catalysed by glycine hydroxymethyltransferase: BN419_3015.
  2-Phospho-D-glycerate <=> 3-Phospho-D-glycerate (R01518, EC 5.4.2.11, 5.4.2.12). Catalysed by 2,3-bisphosphoglycerate-dependent phosphoglycerate mutase: BN419_2659; 2,3-bisphosphoglycerate-independent phosphoglycerate mutase: BN419_2918.
